HS (PaulineGHG/aucomana): sucrose degradation III (sucrose invertase)
Organism: an organism or community that the file does not name
3 reactions and 9 genes.

1. ATP:D-fructose 6-phosphotransferase (FRUCTOKINASE-RXN)
   β-D-fructofuranose + ATP -> H+ + β-D-fructofuranose 6-phosphate + ADP  (cytosol)
   Genes: CP000802_1_0461

2. glucose-6-phosphate isomerase (PGLUCISOM-RXN)
   D-glucopyranose 6-phosphate <-> β-D-fructofuranose 6-phosphate  (cytosol)
   Genes: CP000802_1_4264

3. glucokinase (GLUCOKIN-RXN)
   D-glucopyranose + ATP -> D-glucopyranose 6-phosphate + ADP + H+  (cytosol)
   Genes: (CP000802_1_1236) or (CP000802_1_3413) or (CP000802_1_1298) or (CP000802_1_1660) or (CP000802_1_2514) or (CP000802_1_1297) or (CP000802_1_0719)

Genes: CP000802_1_0461, CP000802_1_1236, CP000802_1_3413, CP000802_1_1298, CP000802_1_1660, CP000802_1_2514, CP000802_1_1297, CP000802_1_0719, CP000802_1_4264